blankName (saracardoso/Metabolic_Models): Nucleotide metabolism
Organism: Homo sapiens
118 reactions and 159 genes.

- dUDP + H2O -> dUMP + H+ + Pi in the cytosol. MAR03965 (EC 3.6.1.23), encoded by DUT.
- ADP + dUDP <-> ATP + dUMP in the cytosol. MAR03968 (EC 2.7.4.9), encoded by DTYMK.
- ATP + H2O -> AMP + H+ + PPi in the mitochondria. MAR03966 (EC 3.6.1.19), encoded by ITPA.
- CDP + GDP <-> CMP + GTP in the cytosol. MAR03967 (EC 2.7.4.14), encoded by CMPK1.
- ADP + H2O -> AMP + H+ + Pi in the extracellular. MAR03999 (EC 3.6.1.5), encoded by ENTPD1 or ENTPD3 or ENTPD8. PMID 11278936. Closed in the default model.
- ADP + CDP <-> ATP + CMP in the cytosol. MAR04024 (EC 2.7.4.14, 2.7.4.25), encoded by CMPK1. PMID 10462544, 11912132, 132087, 7581800, 8867780.
- ADP + CDP <-> ATP + CMP in the mitochondria. MAR04026 (EC 2.7.4.14), encoded by CMPK2. PMID 10462544, 11912132, 132087, 7581800, 8867780.
- ATP + thymidine -> ADP + dTMP + H+ in the cytosol. MAR04054 (EC 2.7.1.21), encoded by TK1. PMID 1063125, 14519855, 3457791. Closed in the default model.
- H2O + UTP -> H+ + Pi + UDP in the extracellular. MAR04061 (EC 3.6.1.39, 3.6.1.5), encoded by ENTPD1 or ENTPD3 or ENTPD8. PMID 15652174, 16752921, 17095758.
- adenosine + ATP -> ADP + AMP + H+ in the mitochondria. MAR04083, encoded by ADK or DCK.
- GTP + H2O -> GDP + H+ + Pi in the extracellular. MAR04136 (EC 3.6.5.1, 3.6.5.2, 3.6.5.3, 3.6.5.4, 3.6.5.5, 3.6.5.6), encoded by ENTPD2 or DNM2 or DNM1L or EEF1A2 or DNM1 or ENTPD1 or EFL1 or EEF1A1 or GFM2 or EEF2 or ENTPD3 or GFM1 or CANT1 or TUFM or ENTPD5 or ENTPD8 or ENTPD4 or ENTPD6 or DNM3. PMID 15652174, 16752921, 17095758.
- ATP + cytidine -> ADP + CMP + H+ in the cytosol. MAR04180 (EC 2.7.1.48), encoded by UCK1 or UCK2 or UCKL1. PMID 132087, 64250.
- ATP + H+ + sulfate -> adenylyl sulfate + PPi in the cytosol. MAR04185 (EC 2.7.7.4), encoded by PAPSS1 or PAPSS2. PMID 10679223. Closed in the default model.
- adenylyl sulfate + ATP -> ADP + H+ + PAPS in the cytosol. MAR04186 (EC 2.7.1.25), encoded by PAPSS1 or PAPSS2. PMID 10679223, 11931637.
- H2O + IDP -> H+ + IMP + Pi in the extracellular. MAR04342 (EC 3.6.1.5, 3.6.1.6), encoded by ENTPD2 or ENTPD1 or ENTPD3 or CANT1 or ENTPD5 or ENTPD8 or ENTPD4 or ENTPD6. PMID 15652174, 16752921, 17095758. Closed in the default model.
- 5,6-Dihydrouracil + NAD+ <-> H+ + NADH + uracil in the cytosol. MAR04344 (EC 1.3.1.1), no gene assigned. PMID 1260500.
- 2-deoxy-D-ribose-1-phosphate + uracil <-> deoxyuridine + Pi in the cytosol. MAR04680 (EC 2.4.2.3), encoded by UPP2 or UPP1. PMID 14038100, 14156740, 6198074, 7838140.
- ATP + deoxyuridine -> ADP + dUMP + H+ in the cytosol. MAR04641 (EC 2.7.1.21), encoded by TK1. PMID 1063125, 16630572, 3457791. Closed in the default model.
- ATP + thymidine -> ADP + dTMP + H+ in the mitochondria. MAR04483 (EC 2.7.1.21), encoded by TK2. PMID 1063125, 14519855, 3457791.
- dCDP + H2O -> dCMP + H+ + Pi in the cytosol. MAR04516 (EC 3.6.1.12), encoded by DCTPP1. PMID 6121703.
- dCMP + H2O -> dUMP + NH3 in the cytosol. MAR04507 (EC 3.5.4.12), encoded by DCTD. PMID 8448179.
- dCDP + dGDP <-> dCMP + dGTP in the cytosol. MAR08450 (EC 2.7.4.14), encoded by CMPK1.
- 2 dCDP <-> dCMP + dCTP in the cytosol. MAR08452 (EC 2.7.4.14), encoded by CMPK1.
- dADP + dCDP <-> dATP + dCMP in the cytosol. MAR08454 (EC 2.7.4.14), encoded by CMPK1.
- 0.3 dATP + 0.2 dCTP + 0.2 dGTP + 0.3 dTTP -> DNA + PPi in the cytosol. MAR07160 (EC 2.7.7.7), encoded by (POLE4 and POLE3) or (POLD1 and POLD3 and POLD2 and POLD4) or (POLA2 and POLA1) or (POLA2 and POLD1 and POLD3 and POLE2 and POLA1 and POLD2 and POLE4 and POLE3 and POLD4 and POLE) or REV3L or POLQ or POLB or POLI or RFC5 or TENT4A or POLK or POLM or POLN or MYBBP1A or POLG or POLL or POLH or POLG2.
- DNA + H2O -> 0.3 dAMP + 0.2 dCMP + 0.2 dGMP + 0.3 dTMP + H+ in the cytosol. MAR07163 (EC 3.1.11.2), encoded by (RAD1 and RAD9A) or ATRIP or TREX2 or TREX1.
- dCDP + UDP <-> dCMP + UTP in the cytosol. MAR08456 (EC 2.7.4.14), encoded by CMPK1.
- CDP + dCDP <-> CTP + dCMP in the cytosol. MAR08463 (EC 2.7.4.14), encoded by CMPK1.
- 0.18 ATP + 0.3 CTP + 0.34 GTP + 0.18 UTP -> PPi + RNA in the cytosol. MAR07161 (EC 2.7.7.6, 2.7.7.19, 2.7.7.52), encoded by (POLR3G or POLR3GL) and (PAPOLA or PAPOLG or TENT2 or PAPOLB) and (TUT7 or TUT4 or TUT1) and POLR2J and POLR3B and POLR2B and POLR3E and POLR1H and POLR1A and POLR2E and POLRMT and POLR2F and POLR3H and POLR2C and POLR2I and MTPAP and POLR1B and POLR3F and POLR1E and POLR2D and POLR2K and POLR3A and POLR3K and POLR2H and POLR2G and POLR3D and POLR1C and POLR2L and POLR2A and POLR3C and POLR1D.
- H2O + RNA -> 0.18 AMP + 0.3 CMP + 0.34 GMP + H+ + 0.18 UMP in the cytosol. MAR07164 (EC 3.1.11.2), encoded by (RAD1 and RAD9A) or ATRIP or TREX2 or TREX1.
- CDP + UDP <-> CTP + UMP in the cytosol. MAR07863 (EC 2.7.4.14), encoded by CMPK1.
- 2 CDP <-> CMP + CTP in the cytosol. MAR08465 (EC 2.7.4.14), encoded by CMPK1.
- 2 UDP <-> UMP + UTP in the cytosol. MAR07865 (EC 2.7.4.14), encoded by CMPK1.
- GDP + UDP <-> GTP + UMP in the cytosol. MAR07867 (EC 2.7.4.14), encoded by CMPK1.
- dADP + UDP <-> dATP + UMP in the cytosol. MAR07869 (EC 2.7.4.14), encoded by CMPK1.
- CDP + dADP <-> CMP + dATP in the cytosol. MAR08469 (EC 2.7.4.14), encoded by CMPK1.
- dCDP + UDP <-> dCTP + UMP in the cytosol. MAR07871 (EC 2.7.4.14), encoded by CMPK1.
- CDP + dCDP <-> CMP + dCTP in the cytosol. MAR08471 (EC 2.7.4.14), encoded by CMPK1.
- dGDP + UDP <-> dGTP + UMP in the cytosol. MAR07873 (EC 2.7.4.14), encoded by CMPK1.
- CDP + dGDP <-> CMP + dGTP in the cytosol. MAR08448 (EC 2.7.4.14), encoded by CMPK1.
- CDP + UDP <-> CMP + UTP in the cytosol. MAR08467 (EC 2.7.4.14), encoded by CMPK1.
- ATP + deoxyguanosine -> ADP + dGMP + H+ in the mitochondria. MAR04601 (EC 2.7.1.113), encoded by DGUOK. PMID 15748706.
- dADP + dGDP <-> dATP + dGMP in the mitochondria. MAR08481, no gene assigned.
- ATP + deoxyadenosine -> ADP + dAMP + H+ in the cytosol. MAR04633 (EC 2.7.1.76), encoded by ADA. PMID 11812127, 202960.
- 10-formyl-THF + GAR -> H+ + N-formyl-GAR + THF in the cytosol. MAR04806 (EC 2.1.2.2), encoded by GART. PMID 11381136, 4084560, 9265631.
- guanosine + H2O -> NH3 + xanthosine in the cytosol. MAR05394 (EC 3.5.4.15), no gene assigned. PMID 10348987, 14725335. Closed in the default model.
- 0.18 ADP + 0.3 CDP + 0.34 GDP + 0.18 UDP -> Pi + RNA in the cytosol. MAR07162 (EC 2.7.7.8), encoded by (POLR3G or POLR3GL) and (PAPOLA or PAPOLG or TENT2 or PAPOLB) and (TUT7 or TUT4 or TUT1) and POLR2J and POLR3B and POLR2B and POLR3E and POLR1H and POLR1A and POLR2E and POLRMT and POLR2F and POLR3H and POLR2C and POLR2I and MTPAP and POLR1B and POLR3F and POLR1E and POLR2D and POLR2K and POLR3A and POLR3K and POLR2H and POLR2G and POLR3D and POLR1C and POLR2L and POLR2A and POLR3C and POLR1D.
- AMP + H2O -> adenosine + Pi in the lysosome. MAR07713 (EC 3.1.3.5), encoded by NT5C2 or NT5C1A or NT5C3A or NT5C or NT5E or NT5C3B or NT5C1B or NT5M or NT5C1B-RDH14.
- H2O + UMP -> Pi + uridine in the lysosome. MAR07716 (EC 3.1.3.5), encoded by NT5C2 or NT5C1A or NT5C3A or NT5C or NT5E or NT5C3B or NT5C1B or NT5M or NT5C1B-RDH14.
- CMP + H2O -> cytidine + Pi in the lysosome. MAR07721 (EC 3.1.3.5), encoded by NT5C2 or NT5C1A or NT5C3A or NT5C or NT5E or NT5C3B or NT5C1B or NT5M or NT5C1B-RDH14.
- dTMP + H2O -> Pi + thymidine in the lysosome. MAR07725 (EC 3.1.3.-), encoded by NT5C2 or NT5C1A or NT5C3A or NT5C or NT5E or NT5C3B or NT5C1B or NT5M or NT5C1B-RDH14.
- GMP + H2O -> guanosine + Pi in the lysosome. MAR07728 (EC 3.1.3.5), encoded by NT5C2 or NT5C1A or NT5C3A or NT5C or NT5E or NT5C3B or NT5C1B or NT5M or NT5C1B-RDH14.
- ADP + GDP -> AMP + GTP in the cytosol. MAR07800 (EC 2.7.4.3), encoded by AK5. Closed in the default model.
- ADP + GDP <-> AMP + GTP in the mitochondria. MAR07801 (EC 2.7.4.10), encoded by AK3.
- 2 dADP -> dAMP + dATP in the cytosol. MAR07802 (EC 2.7.4.3), encoded by AK5. Closed in the default model.
- 2 UDP <-> UMP + UTP in the nucleus. MAR07866 (EC 2.7.4.14), encoded by CMPK1.
- CDP + UDP <-> CTP + UMP in the nucleus. MAR07864 (EC 2.7.4.14), encoded by CMPK1.
- ADP + CTP -> ATP + CDP in the nucleus. MAR07885 (EC 2.7.4.6), encoded by NME1-NME2 or NME1 or NME2. Closed in the default model.
- CDP + dGDP <-> CMP + dGTP in the nucleus. MAR08449 (EC 2.7.4.14), encoded by CMPK1.
- dGDP + UDP <-> dGTP + UMP in the nucleus. MAR07874 (EC 2.7.4.14), encoded by CMPK1.
- ADP + dGTP -> ATP + dGDP in the nucleus. MAR07888 (EC 2.7.4.6), encoded by NME1-NME2 or NME1 or NME2. Closed in the default model.
- dCDP + dGDP <-> dCMP + dGTP in the nucleus. MAR08451 (EC 2.7.4.14), encoded by CMPK1.
- 2 dCDP <-> dCMP + dCTP in the nucleus. MAR08453 (EC 2.7.4.14), encoded by CMPK1.
- dADP + dCDP <-> dATP + dCMP in the nucleus. MAR08455 (EC 2.7.4.14), encoded by CMPK1.
- dADP + UDP <-> dATP + UMP in the nucleus. MAR07870 (EC 2.7.4.14), encoded by CMPK1.
- ADP + dATP -> ATP + dADP in the nucleus. MAR07892 (EC 2.7.4.6), encoded by NME1-NME2 or NME1 or NME2. Closed in the default model.
- CDP + dADP <-> CMP + dATP in the nucleus. MAR08470 (EC 2.7.4.14), encoded by CMPK1.
- GDP + UDP <-> GTP + UMP in the nucleus. MAR07868 (EC 2.7.4.14), encoded by CMPK1.
- dCDP + UDP <-> dCTP + UMP in the nucleus. MAR07872 (EC 2.7.4.14), encoded by CMPK1.
- ADP + dCTP -> ATP + dCDP in the nucleus. MAR07891 (EC 2.7.4.6), encoded by NME1-NME2 or NME1 or NME2. Closed in the default model.
- dCDP + UDP <-> dCMP + UTP in the nucleus. MAR08457 (EC 2.7.4.14), encoded by CMPK1.
- ADP + dCDP <-> ATP + dCMP in the nucleus. MAR08459 (EC 2.7.4.14), encoded by CMPK1.
- CDP + dCDP <-> CTP + dCMP in the nucleus. MAR08460 (EC 2.7.4.14), encoded by CMPK1.
- 2 CDP <-> CMP + CTP in the nucleus. MAR08466 (EC 2.7.4.14), encoded by CMPK1.
- dCDP + GDP <-> dCMP + GTP in the nucleus. MAR08462 (EC 2.7.4.14), encoded by CMPK1.
- ADP + dCMP + H+ <-> ATP + deoxycytidine in the nucleus. MAR08478 (EC 2.7.1.74), encoded by DCK.
- dCMP + H+ + UDP <-> deoxycytidine + UTP in the nucleus. MAR08479 (EC 2.7.1.74), encoded by DCK.
- deoxycytidine + H2O -> deoxyuridine + NH3 in the nucleus. MAR08480 (EC 3.5.4.5), encoded by AICDA. Closed in the default model.
- ADP + UTP -> ATP + UDP in the nucleus. MAR07884 (EC 2.7.4.6), encoded by NME1-NME2 or NME1 or NME2. Closed in the default model.
- CDP + UDP <-> CMP + UTP in the nucleus. MAR08468 (EC 2.7.4.14), encoded by CMPK1.
- CDP + dCDP <-> CMP + dCTP in the nucleus. MAR08472 (EC 2.7.4.14), encoded by CMPK1.
- ADP + UDP <-> ATP + UMP in the nucleus. MAR07876 (EC 2.7.4.14), encoded by CMPK1.
- ADP + CDP <-> ATP + CMP in the nucleus. MAR08458 (EC 2.7.4.14), encoded by CMPK1.
- CDP + GDP <-> CMP + GTP in the nucleus. MAR08464 (EC 2.7.4.14), encoded by CMPK1.
- ADP + UDP <-> ATP + UMP in the mitochondria. MAR07875 (EC 2.7.4.14), encoded by CMPK2.
- H2O + UMP -> Pi + uridine in the mitochondria. MAR07717, encoded by NT5C2 or NT5C1A or NT5C3A or NT5C or NT5E or NT5C3B or NT5C1B or NT5M or NT5C1B-RDH14.
- ADP + dITP -> ATP + dIDP in the cytosol. MAR07878 (EC 2.7.4.6), encoded by NME1-NME2 or NME3 or NME4 or NME5 or NME7 or NME6 or NME1 or NME2. Closed in the default model.
- dITP + H2O -> dIMP + H+ + PPi in the cytosol. MAR07879 (EC 3.6.1.19), encoded by ITPA.
- dIMP + H2O -> deoxyinosine + Pi in the cytosol. MAR07880 (EC 3.1.3.-), encoded by NT5C.
- ADP + dITP -> ATP + dIDP in the nucleus. MAR07881 (EC 2.7.4.6), encoded by NME1-NME2 or NME1 or NME2. Closed in the default model.
- ADP + GTP -> ATP + GDP in the nucleus. MAR07882 (EC 2.7.4.6), encoded by NME1-NME2 or NME1 or NME2. Closed in the default model.
- ADP + UTP <-> ATP + UDP in the mitochondria. MAR07883 (EC 2.7.4.6), encoded by NME1-NME2 or NME3 or NME4 or NME5 or NME7 or AK9 or NME6 or NME1 or NME2.
- ADP + dTTP <-> ATP + dTDP in the mitochondria. MAR07886 (EC 2.7.4.6), encoded by NME1-NME2 or NME3 or NME4 or NME5 or NME7 or AK9 or NME6 or NME1 or NME2.
- ADP + dTTP -> ATP + dTDP in the nucleus. MAR07887 (EC 2.7.4.6), encoded by NME1-NME2 or NME1 or NME2. Closed in the default model.
- ADP + dUTP -> ATP + dUDP in the nucleus. MAR07889 (EC 2.7.4.6), encoded by NME1-NME2 or NME1 or NME2. Closed in the default model.
- ADP + dCTP <-> ATP + dCDP in the mitochondria. MAR07890 (EC 2.7.4.6), encoded by NME1-NME2 or NME3 or NME4 or NME5 or NME7 or AK9 or NME6 or NME1 or NME2.
- ADP + ITP -> ATP + IDP in the nucleus. MAR07893 (EC 2.7.4.6), encoded by NME1-NME2 or NME1 or NME2. Closed in the default model.
- cGMP + H2O -> GMP + H+ in the nucleus. MAR08083 (EC 3.1.4.35), encoded by PDE4A or PDE8A or PDE6C or PDE4C or PDE10A or PDE8B or PDE4D or PDE1A or PDE1B or PDE11A or PDE6A or PDE6B or IL18BP or PDE5A or PDE6H or PDE3B or PDE1C or PDE6D or PDE9A or PDE7B or PDE3A or PDE4B or PDE6G or PDE2A or PDE7A. Closed in the default model.
- cGMP + H2O -> GMP + H+ in the Golgi apparatus. MAR08085 (EC 3.1.4.17), encoded by PDE4A or PDE8A or PDE6C or PDE4C or PDE10A or PDE8B or PDE4D or PDE1A or PDE1B or PDE11A or PDE6A or PDE6B or IL18BP or PDE5A or PDE6H or PDE3B or PDE1C or PDE6D or PDE9A or PDE7B or PDE3A or PDE4B or PDE6G or PDE2A or PDE7A. Closed in the default model.
- cAMP + H2O -> AMP + H+ in the Golgi apparatus. MAR08087 (EC 3.1.4.17), encoded by PDE4A or PDE8A or PDE6C or PDE4C or PDE10A or PDE8B or PDE4D or PDE1A or PDE1B or PDE11A or PDE6A or PDE6B or IL18BP or PDE5A or PDE6H or PDE3B or PDE1C or PDE6D or PDE9A or PDE7B or PDE3A or PDE4B or PDE6G or PDE2A or PDE7A. Closed in the default model.
- ADP-glucose + H2O -> AMP + glucose-1-phosphate + 2 H+ in the cytosol. MAR08443 (EC 3.6.1.13), encoded by NUDT5 or ADPRM or NUDT9.
- ADP-mannose + H2O -> AMP + 2 H+ + mannose-1-phosphate in the cytosol. MAR08444 (EC 3.6.1.13), encoded by NUDT5 or ADPRM or NUDT9.
- ATP + cytidine -> ADP + CMP + H+ in the mitochondria. MAR08445, encoded by UCK1 or UCK2 or UCKL1.
- cytidine + H2O -> NH3 + uridine in the nucleus. MAR08446 (EC 3.5.4.5), encoded by AICDA. Closed in the default model.
- dCDP + GDP -> dCMP + GTP in the cytosol. MAR08461 (EC 2.7.4.3), encoded by AK5. Closed in the default model.
- deoxyadenosine + H2O -> deoxyinosine + NH3 in the extracellular. MAR08473 (EC 3.5.4.4), encoded by ADA.
- ATP + 2 H2O -> AMP + 2 H+ + 2 Pi in the extracellular. MAR08474 (EC 3.6.1.5, 3.6.1.6, 3.6.1.42), encoded by ENTPD2 or ENTPD1 or ENTPD3 or CANT1 or ENTPD5 or ENTPD8 or ENTPD4 or ENTPD6. Closed in the default model.
- ADP + dCMP + H+ <-> ATP + deoxycytidine in the mitochondria. MAR08477, encoded by DCK.
- H+ + NADPH + oxidized thioredoxin -> NADP+ + thioredoxin in the mitochondria. MAR08482 (EC 1.8.1.9), encoded by TXNRD2 or TXNRD3 or TXNRD1. Closed in the default model.
- dUTP + H2O -> dUMP + H+ + PPi in the nucleus. MAR08483 (EC 3.6.1.23), encoded by DUT.
- H2O + UDP -> H+ + Pi + UMP in the Golgi apparatus. MAR08485 (EC 3.6.1.6), encoded by CANT1 or ENTPD4 or ENTPD6.
- adenosine + Pi <-> adenine + ribose-1-phosphate in the cytosol. MAR08486 (EC 2.4.2.1), encoded by PNP.
- H2O + UMP -> Pi + uridine in the extracellular. MAR08487 (EC 3.1.3.5), encoded by NT5C3A or NT5E.
- H2O + XTP -> H+ + PPi + xanthosine-5-phosphate in the cytosol. MAR08488 (EC 3.6.1.19), encoded by ITPA.
- H2O + ITP -> H+ + IMP + PPi in the cytosol. MAR08489 (EC 3.6.1.19), encoded by ITPA.
- ATP + dUMP -> ADP + dUDP in the mitochondria. MAR04640 (EC 2.7.4.4, 2.7.4.9), encoded by DTYMK. PMID 13363863, 13363863.
- ATP + deoxyuridine -> ADP + dUMP + H+ in the mitochondria. MAR06625 (EC 2.7.1.21), encoded by TK2. Closed in the default model.
- dUMP + H2O -> deoxyuridine + Pi in the mitochondria. MAR06626 (EC 3.1.3.-), encoded by NT5C or NT5M. Closed in the default model.

Genes: DUT, ITPA, CMPK1, DTYMK, ENTPD1, ENTPD3, ENTPD8, CMPK2, TK1, ADK, DCK, ENTPD2, DNM2, DNM1L, EEF1A2, DNM1, EFL1, EEF1A1, GFM2, EEF2, GFM1, CANT1, TUFM, ENTPD5, ENTPD4, ENTPD6, DNM3, UCK1, UCK2, UCKL1, PAPSS1, PAPSS2, TK2, DCTD, DCTPP1, DGUOK, ADA, UPP2, UPP1, GART, NT5C, NT5M, POLE4, POLE3, POLD1, POLD3, POLD2, POLD4, POLA2, POLA1, POLE2, POLE, REV3L, POLQ, POLB, POLI, RFC5, TENT4A, POLK, POLM, POLN, MYBBP1A, POLG, POLL, POLH, POLG2, POLR3G, POLR3GL, PAPOLA, PAPOLG, TENT2, PAPOLB, TUT7, TUT4, TUT1, POLR2J, POLR3B, POLR2B, POLR3E, POLR1H, POLR1A, POLR2E, POLRMT, POLR2F, POLR3H, POLR2C, POLR2I, MTPAP, POLR1B, POLR3F, POLR1E, POLR2D, POLR2K, POLR3A, POLR3K, POLR2H, POLR2G, POLR3D, POLR1C, POLR2L, POLR2A, POLR3C, POLR1D, RAD1, RAD9A, ATRIP, TREX2, TREX1, NT5C2, NT5C1A, NT5C3A, NT5E, NT5C3B, NT5C1B, NT5C1B-RDH14, AK5, AK3, NME1-NME2, NME3, NME4, NME5, NME7, NME6, NME1, NME2, AK9, PDE4A, PDE8A, PDE6C, PDE4C, PDE10A, PDE8B, PDE4D, PDE1A, PDE1B, PDE11A, PDE6A, PDE6B, IL18BP, PDE5A, PDE6H, PDE3B, PDE1C, PDE6D, PDE9A, PDE7B, PDE3A, PDE4B, PDE6G, PDE2A, PDE7A, NUDT5, ADPRM, NUDT9, AICDA, TXNRD2, TXNRD3, TXNRD1, PNP